One subsystem of 2807624.3 (emmamglass/PATHGENN), a genome-scale metabolic model of Staphylococcus sp. SM9054: 4 reactions and 5 genes.
The model file names no subsystems; reactions are grouped by the subsystem or pathway that their identifiers have in BiGG, VMH, KEGG or MetaCyc, so a group may be only a fragment of its pathway.
The model names genes by KEGG entries, such as sah:SaurJH1_0643. These are probably homologs, not this organism's own genes.

1. 2-phenyl-1,3-propanediol monocarbamate:NAD+ oxidoreductase, EC 1.1.1.1
   2-Phenyl-1,3-propanediol monocarbamate + NAD <=> 3-Carbamoyl-2-phenylpropionaldehyde + NADH + H+  (cytosol)
   Genes: sah:SaurJH1_0643 or reh:H16_B1699 or ene:ENT_01630

2. 4-hydroxy-5-phenyltetrahydro-1,3-oxazin-2-one:NAD+ oxidoreductase, EC 1.1.1.1
   4-Hydroxy-5-phenyltetrahydro-1,3-oxazin-2-one + NAD => 5-Phenyl-1,3-oxazinane-2,4-dione + NADH + H+  (cytosol)
   Genes: sah:SaurJH1_0643 or reh:H16_B1699 or ene:ENT_01630

3. alcophosphamide:NAD+ oxidoreductase, EC 1.1.1.1
   Aldophosphamide + NADH + H+ <=> Alcophosphamide + NAD  (cytosol)
   Genes: sah:SaurJH1_0643 or reh:H16_B1699 or ene:ENT_01630

4. 4-Glutathionyl Cyclophosphamide Hydrolase, EC 2.5.1.18
   GSH + Aldophosphamide <=> 4-Glutathionyl cyclophosphamide + H2O  (cytosol)
   Genes: sas:SAS0873 or abs:AZOBR_p1130155

Genes: sah:SaurJH1_0643, reh:H16_B1699, ene:ENT_01630, sas:SAS0873, abs:AZOBR_p1130155

Subsystem: Drug metabolism - cytochrome P450